Path2Models BMID000000141420: D-Alanine metabolism
Organism: Pseudonocardia dioxanivorans (strain ATCC 55486 / DSM 44775 / JCM 13855 / CB1190)
2 reactions and 8 genes.
The model assigns no subsystems; reactions are grouped by the KEGG pathway of their KEGG reaction, so a group may be only a fragment of its pathway. Arrows are two-way because the pipeline did not curate directions.

1. D-alanine:D-alanine ligase (ADP-forming) (MNXR614_i), EC 6.3.2.4
   H(+) + D-alanyl-D-alanine + ADP + phosphate ⇌ 2 D-alanine zwitterion + ATP  (intracellular)
   Genes: Psed_4794 or Psed_6683 or MetaCyc_GHMF_4837_MONOMER or MetaCyc_GHMF_6739_MONOMER

2. alanine racemase (MNXR626_i), EC 5.1.1.1
   D-alanine zwitterion ⇌ L-alanine zwitterion  (intracellular)
   Genes: Psed_5369 or MetaCyc_GHMF_546_MONOMER or MetaCyc_GHMF_4458_MONOMER or MetaCyc_GHMF_5419_MONOMER